One subsystem of AGORA2 Veillonella parvula ATCC 17745, a genome-scale metabolic model of Veillonella parvula ATCC 17745, version 2.01: 13 reactions and 14 genes.

- D-Erythrose 4-phosphate + H2O + Phosphoenolpyruvate -> 2-Dehydro-3-deoxy-D-arabino-heptonate 7-phosphate + phosphate in the cytosol. 3-deoxy-D-arabino-heptulosonate 7-phosphate synthetase (EC 4.1.2.15), encoded by HMPREF1035_RS05380 and unknown genes. MetaNetX MNXR1486.
- 2-Dehydro-3-deoxy-D-arabino-heptonate 7-phosphate -> 3-Dehydroquinate + phosphate in the cytosol. 3-dehydroquinate synthase (EC 4.2.3.4), encoded by WP_024060220.1 or WP_004694993.1 or HMPREF1035_RS05375. MetaNetX MNXR1594.
- 3-Dehydroquinate -> 3-Dehydroshikimate + H2O in the cytosol. 3-dehydroquinate dehydratase, irreversible (EC 4.2.1.10), encoded by HMPREF1035_RS05340. MetaNetX MNXR55233.
- 3-Dehydroshikimate + H+ + NADPH <-> NADP+ + Shikimate in the cytosol. shikimate dehydrogenase (EC 1.1.1.25), encoded by HMPREF1035_RS05355. MetaNetX MNXR55917.
- ATP + Shikimate -> ADP + H+ + Shikimate 5-phosphate in the cytosol. shikimate kinase (EC 2.7.1.71), encoded by 686660.3.1016_1.peg or 686660.3.115_10_1.peg. MetaNetX MNXR4842.
- Phosphoenolpyruvate + Shikimate 5-phosphate <-> 5-O-(1-Carboxyvinyl)-3-phosphoshikimate + phosphate in the cytosol. 3-phosphoshikimate 1-carboxyvinyltransferase (EC 2.5.1.19), encoded by 686660.3.1019_6.peg. MetaNetX MNXR4464.
- 5-O-(1-Carboxyvinyl)-3-phosphoshikimate -> chorismate + phosphate in the cytosol. chorismate synthase (EC 4.2.3.5), encoded by 686660.3.1018_9.peg. MetaNetX MNXR1160.
- chorismate -> Prephenate in the cytosol. chorismate mutase (EC 5.4.99.5), encoded by 686660.3.1017_10_13.peg or 686660.3.115_10_1.peg. MetaNetX MNXR1159.
- L-Arogenate + Oxaloacetate <-> L-aspartate + Prephenate in the cytosol. L-arogenate:2-oxoglutarate aminotransferase (EC 2.6.1.57), encoded by 686660.3.1631_16_21.peg or 686660.3.1631_16_21.peg or 686660.3.654_17_20.peg or 686660.3.654_17_20.peg. MetaNetX MNXR8691.
- H+ + Prephenate -> CO2 + H2O + keto-phenylpyruvate in the cytosol. prephenate dehydratase (EC 4.2.1.51), encoded by 686660.3.1017_10_13.peg. MetaNetX MNXR4404.
- 2-Oxoglutarate + L-phenylalanine <-> L-glutamate + keto-phenylpyruvate in the cytosol. Phenylalanine Transaminase (EC 2.6.1.1, 2.6.1.42, 2.6.1.5, 2.6.1.57, 2.6.1.58, 2.6.1.9), encoded by 686660.3.1631_16_21.peg or 686660.3.1631_16_21.peg or 686660.3.654_17_20.peg or 686660.3.654_17_20.peg. Rhea 25155; KEGG R00694; MetaNetX MNXR102631.
- H2O + 2-Hydroxy-6-oxonona-2,4-diene-1,9-dioate -> H+ + 2-Oxopent-4-enoate + Succinate in the cytosol. 2-hydroxy-6-ketonona-2,4-dienedioic acid hydrolase (EC 3.7.1.-), encoded by HMPREF1035_RS08770. MetaNetX MNXR71753.
- H2O + 2-hydroxy-6-ketononatrienedioate -> Fumarate + H+ + 2-Oxopent-4-enoate in the cytosol. 2-hydroxy-6-ketononotrienedioate hydrolase (EC 3.7.1.14), encoded by HMPREF1035_RS08770. MetaNetX MNXR79300.

Genes: 686660.3.1017_10_13.peg, 686660.3.115_10_1.peg, 686660.3.1018_9.peg, HMPREF1035_RS05380, WP_024060220.1, WP_004694993.1, HMPREF1035_RS05375, HMPREF1035_RS05340, HMPREF1035_RS08770, 686660.3.1631_16_21.peg, 686660.3.654_17_20.peg, 686660.3.1019_6.peg, HMPREF1035_RS05355, 686660.3.1016_1.peg

Subsystem: Phenylalanine metabolism